One subsystem of Path2Models BMID000000142295, a genome-scale metabolic model of Helicobacter cetorum (strain ATCC BAA-429 / MIT 00-7128): 18 reactions and 11 genes.
The model assigns no subsystems; reactions are grouped by the KEGG pathway of their KEGG reaction, so a group may be only a fragment of its pathway. Arrows are two-way because the pipeline did not curate directions.

- H(+) + CMP + 3-sn-phosphatidyl-L-serine <=> a CDP-diacylglycerol + L-serine in the intracellular. CDP-diacylglycerol:L-serine 3-phosphatidyltransferase (EC 2.7.8.8), encoded by HCW_03385.
- H(+) + diphosphate(3-) + a CDP-diacylglycerol <=> H(+) + a 1,2-diacylglycerol-3-phosphate + CTP(3-) in the intracellular. CTP:phosphatidate cytidyltransferase (EC 2.7.7.41), encoded by HCW_07085.
- a 1,2-diacylglycerol-3-phosphate + CoA <=> 1-acyl-sn-glycerol 3-phosphate + acyl-CoA in the intracellular. acyl-CoA:1-acyl-sn-glycerol-3-phosphate 2-O-acyltransferase (EC 2.3.1.51), encoded by HCW_00930.
- CoA + 1-acyl-sn-glycerol 3-phosphate <=> acyl-CoA + sn-glycerol 3-phosphate(2-) in the intracellular. acyl-CoA:sn-glycerol-3-phosphate 1-O-acyltransferase (EC 2.3.1.15), encoded by HCW_01385 or HCW_03025.
- H(+) + NADH(2-) + glycerone phosphate <=> sn-glycerol 3-phosphate(2-) + NAD(+) in the intracellular. sn-Glycerol-3-phosphate:NAD+ 2-oxidoreductase (EC 1.1.1.261, 1.1.1.8, 1.1.1.94), encoded by HCW_05560.
- H(+) + NADPH + glycerone phosphate <=> NADP(+) + sn-glycerol 3-phosphate(2-) in the intracellular. sn-Glycerol-3-phosphate:NADP+ 2-oxidoreductase (EC 1.1.1.261, 1.1.1.94), encoded by HCW_05560.
- H2O + 3-(3-sn-phosphatidyl)-sn-glycerol 1-phosphate <=> sn-glycerol 3-phosphate(2-) + phosphate in the intracellular. Phosphatidylglycerophosphate phosphohydrolase (EC 3.1.3.27), encoded by HCW_04745.
- H(+) + CMP + 3-(3-sn-phosphatidyl)-sn-glycerol 1-phosphate <=> a CDP-diacylglycerol + sn-glycerol 3-phosphate(2-) in the intracellular. CDP-diacylglycerol:sn-glycerol-3-phosphate 3-phosphatidyltransferase (EC 2.7.8.5), encoded by HCW_03685.
- H(+) + a 1,2-diacylglycerol-3-phosphate + ADP <=> ATP + 1,2-diacyl-sn-glycerol in the intracellular. ATP:1,2-diacylglycerol 3-phosphotransferase (EC 2.7.1.107), encoded by HCW_04480.
- 1,2-diacyl-sn-glycerol + phosphate <=> a 1,2-diacylglycerol-3-phosphate + H2O in the intracellular. 1,2-diacyl-sn-glycerol 3-phosphate phosphohydrolase (EC 3.1.3.4, 3.1.3.81), encoded by HCW_04480.
- H(+) + a 1,2-diacylglycerol-3-phosphate + CDP <=> 1,2-diacyl-sn-glycerol + CTP(3-) in the intracellular. CTP:1,2-diacyl-sn-glycerol 3-phosphotransferase (EC 2.7.1.174), encoded by HCW_04480.
- ethanolamine + 3-sn-phosphatidyl-L-serine <=> sn-glycero-3-phosphoethanolamine zwitterion + L-serine in the intracellular. L-1-phosphatidylethanolamine:L-serine phosphatidyltransferase (EC 2.7.8.29), encoded by HCW_00970.
- H2O + sn-glycero-3-phosphoethanolamine zwitterion <=> H(+) + fatty acid anion + 1-acyl-sn-glycero-3-phosphoethanolamine in the intracellular. Phosphatidylethanolamine 2-acylhydrolase (EC 3.1.1.4), encoded by HCW_03880.
- H(+) + 2-acylglycerophosphocholine + fatty acid anion <=> H(+) + a 1,2-diacyl-sn-glycero-3-phosphocholine + H2O in the intracellular. Phosphatidylcholine 1-acylhydrolase (EC 3.1.1.32), encoded by HCW_03880.
- H(+) + fatty acid anion + 1-acylglycerophosphocholine <=> H(+) + a 1,2-diacyl-sn-glycero-3-phosphocholine + H2O in the intracellular. Phosphatidylcholine 2-acylhydrolase (EC 3.1.1.4), encoded by HCW_03880.
- H2O + 3-sn-phosphatidyl-L-serine <=> 2-acyl-sn-glycero-3-phosphoserine + fatty acid anion in the intracellular. Phosphatidylserine 1-acylhydrolase (EC 3.1.1.32), encoded by HCW_03880.
- H2O + sn-glycero-3-phosphoethanolamine zwitterion <=> H(+) + fatty acid anion + 2-acyl-sn-glycero-3-phosphoethanolamine in the intracellular. Phosphatidylethanolamine 1-acylhydrolase (EC 3.1.1.32), encoded by HCW_03880.
- H(+) + 3-sn-phosphatidyl-L-serine <=> CO(2) + sn-glycero-3-phosphoethanolamine zwitterion in the intracellular. Phsophatidyl-L-serine carboxy-lyase (EC 4.1.1.65), encoded by HCW_00970.

Subsystem: Glycerophospholipid metabolism